Terpenoid backbone biosynthesis in Salmonella enterica subsp enterica serovar Newport str CVM 19470
Subsystem of AGORA2 Salmonella enterica subsp enterica serovar Newport str CVM 19470, a genome-scale metabolic model of Salmonella enterica subsp enterica serovar Newport str CVM 19470, version 2.01. It holds 19 reactions and 18 genes.

- Glyceraldehyde 3-phosphate + H+ + Pyruvate => CO2 + 1-deoxy-D-xylulose 5-phosphate in the cytosol. 1-deoxy-D-xylulose 5-phosphate synthase (EC 4.1.3.37), encoded by 858312.3.4149.peg. MetaNetX MNXR55306.
- 1-deoxy-D-xylulose 5-phosphate + H+ + NADPH <=> 2-C-methyl-D-erythritol 4-phosphate + NADP+ in the cytosol. 1-deoxy-D-xylulose reductoisomerase, reversible (EC 1.1.1.267), encoded by SEEN470_RS27180 or WP_000811905.1. MetaNetX MNXR1818.
- 2-C-methyl-D-erythritol 4-phosphate + CTP + H+ => 4-(cytidine 5-diphospho)-2-C-methyl-D-erythritol + Diphosphate in the cytosol. 2-C-methyl-D-erythritol 4-phosphate cytidylyltransferase (EC 2.7.7.60), encoded by WP_000741641.1 or SEEN470_RS24425. MetaNetX MNXR69431.
- 4-(cytidine 5-diphospho)-2-C-methyl-D-erythritol + ATP => 2-phospho-4-(cytidine 5-diphospho)-2-C-methyl-D-erythritol + ADP + H+ in the cytosol. 4-(cytidine 5-diphospho)-2-C-methyl-D-erythritol kinase (EC 2.7.1.148), encoded by SEEN470_RS34205. MetaNetX MNXR1102.
- 2-phospho-4-(cytidine 5-diphospho)-2-C-methyl-D-erythritol => 2-C-methyl-D-erythritol 2,4-cyclodiphosphate + CMP in the cytosol. 2-C-methyl-D-erythritol 2,4-cyclodiphosphate synthase (EC 4.6.1.12), encoded by SEEN470_RS24430 or WP_001219244.1. MetaNetX MNXR3474.
- 2-C-methyl-D-erythritol 2,4-cyclodiphosphate + NADH => 1-hydroxy-2-methyl-2-(E)-butenyl 4-diphosphate + H2O + NAD+ in the cytosol. 2C-methyl-D-erythritol 2,4 cyclodiphosphate dehydratase (EC 1.17.7.1), encoded by SEEN470_RS37655. MetaNetX MNXR55700.
- 1-hydroxy-2-methyl-2-(E)-butenyl 4-diphosphate + H+ + NADH => Dimethylallyl diphosphate + H2O + NAD+ in the cytosol. 1-hydroxy-2-methyl-2-(E)-butenyl 4-diphosphate reductase (dmpp) (EC 1.17.1.2), encoded by SEEN470_RS36935 or WP_001166416.1. MetaNetX MNXR68731.
- Aspulvinone E + 2 Dimethylallyl diphosphate <=> Aspulvinone H + 2 Diphosphate in the cytosol. Dimethylallyl-diphosphate:aspulvinone-E dimethylallyltransferase, encoded by SEEN470_RS38900.
- 1-hydroxy-2-methyl-2-(E)-butenyl 4-diphosphate + H+ + NADPH <=> Dimethylallyl diphosphate + H2O + NADP+ in the cytosol. 4-hydroxy-3-methylbut-2-enyl diphosphate reductase (NADP), reversible (EC 1.17.1.2), encoded by WP_001166416.1 or SEEN470_RS36935. MetaNetX MNXR71767.
- Dimethylallyl diphosphate + Leachianone G <=> Diphosphate + Sophoraflavanone G in the cytosol. dimethylallyl-diphosphate:leachianone-G 2-dimethylallyltransferase, encoded by SEEN470_RS39135.
- Dimethylallyl diphosphate + Naringenin <=> Flavaprenin + Diphosphate in the cytosol. dimethylallyl-diphosphate:naringenin 8-dimethylallyltransferase, encoded by SEEN470_RS45750 or WP_000139639.1.
- 1-hydroxy-2-methyl-2-(E)-butenyl 4-diphosphate + H+ + NADH => H2O + Isopentenyl diphosphate + NAD+ in the cytosol. 1-hydroxy-2-methyl-2-(E)-butenyl 4-diphosphate reductase (ipdp) (EC 1.17.1.2), encoded by WP_001166416.1 or SEEN470_RS36935. MetaNetX MNXR55660.
- 2-trans,6-trans,10-trans-geranylgeranyl diphosphate(3-) + Isopentenyl diphosphate => all-trans-Pentaprenyl diphosphate + Diphosphate in the cytosol. geranylgeranyltranstransferase (EC 2.5.1.81), encoded by SEEN470_RS28775 or WP_001047354.1. MetaNetX MNXR71442.
- Isopentenyl diphosphate + all-trans-Pentaprenyl diphosphate => all-trans-Hexaprenyl diphosphate + Diphosphate in the cytosol. trans-pentaprenyltranstransferase (EC 2.5.1.90), encoded by WP_001047354.1 or SEEN470_RS28775. MetaNetX MNXR74519.
- all-trans-Hexaprenyl diphosphate + Isopentenyl diphosphate => all-trans-Heptaprenyl diphosphate + Diphosphate in the cytosol. trans-hexaprenyltranstransferase (EC 2.5.1.30), encoded by WP_001047354.1 or SEEN470_RS28775. MetaNetX MNXR69238.
- all-trans-Heptaprenyl diphosphate + Isopentenyl diphosphate => all-trans-Octaprenyl diphosphate + Diphosphate in the cytosol. all-trans-Heptaprenyltransferase (EC 2.5.1.90), encoded by WP_001047354.1 or SEEN470_RS28775. MetaNetX MNXR74518.
- 1-hydroxy-2-methyl-2-(E)-butenyl 4-diphosphate + H+ + NADPH => H2O + Isopentenyl diphosphate + NADP+ in the cytosol. isopentenyl-diphosphateNAD(P)+ oxidoreductase (EC 1.17.1.2), encoded by SEEN470_RS36935 or WP_001166416.1. MetaNetX MNXR57060.
- H2O + O2 + Prenyl-L-cysteine => L-cysteine + Hydrogen peroxide + Prenal in the cytosol. S-prenyl-L-cysteine:oxygen oxidoreductase, encoded by WP_000051472.1.
- 4-hydroxybenzoate + all-trans-Nonaprenyl diphosphate; solanesyl diphosphate <=> Nonaprenyl-4-hydroxybenzoate + Diphosphate in the cytosol. solanesyl-diphosphate:4-hydroxybenzoate nonaprenyltransferase, encoded by SEEN470_RS38900.

Genes: SEEN470_RS34205, SEEN470_RS38900, SEEN470_RS36935, WP_001166416.1, SEEN470_RS27180, WP_000811905.1, 858312.3.4149.peg, SEEN470_RS28775, WP_001047354.1, SEEN470_RS39135, SEEN470_RS37655, SEEN470_RS24430, WP_001219244.1, WP_000741641.1, SEEN470_RS24425, SEEN470_RS45750, WP_000139639.1, WP_000051472.1